A_muciniphila_BAA835 (cumbof/muODE): staphyloferrin A biosynthesis
Organism: an organism or community that the file does not name
5 reactions and 4 genes.

- L-Glutamine <=> D-Glutamine in the cytosol. glutamine racemase (EC 5.1.1.10, 5.1.1.1), encoded by NC_010655_1_1807 or NC_010655_1_1861 or NC_010655_1_2018 or NC_010655_1_2112.
- L-Serine <=> D-Serine in the cytosol. serine racemase (EC 5.1.1.10, 5.1.1.1), encoded by NC_010655_1_1807 or NC_010655_1_1861 or NC_010655_1_2018 or NC_010655_1_2112.
- Ornithine <=> D-Ornithine in the cytosol. ornithine racemase (EC 5.1.1.10, 5.1.1.1), encoded by NC_010655_1_1807 or NC_010655_1_1861 or NC_010655_1_2018 or NC_010655_1_2112.
- L-Cysteine <=> D-Cysteine in the cytosol. 2-Amino-3-mercaptopropionic acid racemase (EC 5.1.1.10, 5.1.1.1), encoded by NC_010655_1_1807 or NC_010655_1_1861 or NC_010655_1_2018 or NC_010655_1_2112.
- L-Amino acid <=> D-Amino acid in the cytosol. amino-acid racemase (EC 5.1.1.10, 5.1.1.1), encoded by NC_010655_1_1807 or NC_010655_1_1861 or NC_010655_1_2018 or NC_010655_1_2112.

Genes: NC_010655_1_1807, NC_010655_1_1861, NC_010655_1_2018, NC_010655_1_2112